Biotin metabolism in Novosphingobium pentaromativorans US6-1
Subsystem of KBase model GCF_000767465.1, a genome-scale metabolic model of Novosphingobium pentaromativorans US6-1. It holds 3 reactions and 5 genes.
The model file names no subsystems; reactions are grouped by the subsystem or pathway that their identifiers have in BiGG, VMH, KEGG or MetaCyc, so a group may be only a fragment of its pathway.

1. 6-Carboxyhexanoyl-CoA:L-alanine C-carboxyhexanoyltransferase (decarboxylating) (rxn02297_c0), EC 2.3.1.47
   L-Alanine + H+ + Pimeloyl-CoA -> CoA + CO2 + 8-Amino-7-oxononanoate  (cytosol)
   Genes: JI59_RS08695 and JI59_RS09950
   KEGG R03210

2. S-Adenosyl-L-methionine:8-amino-7-oxononanoate aminotransferase (rxn02312_c0), EC 2.6.1.62
   S-Adenosyl-L-methionine + 8-Amino-7-oxononanoate <-> 7-8-Diaminononanoate + S-Adenosyl-4-methylthio-2-oxobutanoate  (cytosol)
   Genes: JI59_RS08715 and JI59_RS21860
   KEGG R03231

3. 7,8-Diaminononanoate:carbon-dioxide cyclo-ligase (rxn02277_c0), EC 6.3.3.3
   ATP + CO2 + 7-8-Diaminononanoate -> ADP + Phosphate + 3 H+ + Dethiobiotin  (cytosol)
   Genes: JI59_RS08710
   KEGG R03182